Arachidonic acid metabolism in an organism that the file does not name
Subsystem of OptFlux repository model recon2, a genome-scale metabolic model of an organism that the file does not name. It holds 27 reactions.

reaction | equation | compartment | EC | gene rule | PMID
RE3469 | 5-oxo-12(S)-hydroxy-eicosa-6E,8Z,10E,14Z-tetraenoate <-> 5-oxo-6-trans-leukotriene B4 | cytoplasm | - | - | -
RE3044 | 2 14,15-DiHETE + O2 -> 2 lipoxin B4(1-) | cytoplasm | - | - | -
RE3475 | O2 + 2 5(S)-HETE -> 2 5,15-DiHETE | cytoplasm | - | - | -
RE3474 | H+ + O2 + NADPH + 5(S)-HETE -> NADP+ + H2O + 20-hydroxy-5S-HETE | cytoplasm | - | - | -
RE3036 | 15(S)-HPETE(1-) <-> 14,15-DiHETE | nucleus | - | - | -
RE3038 | 5(S),6(S)-epoxy-15(S)-hydroxy-7E,9E,11Z,13E-eicosatetraenoic acid anion + H2O <-> lipoxin B4(1-) | nucleus | - | - | -
RE3033 | 15(S)-HPETE(1-) + O2 -> Hydrogen peroxide + 5(S),6(S)-epoxy-15(S)-hydroxy-7E,9E,11Z,13E-eicosatetraenoic acid anion | cytoplasm | - | - | -
RE3033 | O2 + 15(S)-HPETE(1-) -> hydrogen peroxide + 5(S),6(S)-epoxy-15(S)-hydroxy-7E,9E,11Z,13E-eicosatetraenoic acid anion | endoplasmic reticulum | - | - | -
RE2048 | 15(R)-Hydroxy-(5Z,8Z,11Z,13E)-eicosatetraenoate + O2 -> 5(S),6(S)-epoxy-15(R)-hydroxyeicosatetraenoate + H2O | endoplasmic reticulum | - | - | -
RE3513 | 2 12-hydroxyeicosatetraenoate + O2 -> 2 leukotriene B4(1-) | cytoplasm | - | - | -
RE3514 | H+ + leukotriene B4(1-) + O2 + NADPH -> NADP+ + H2O + 5,12,20-TriHETE | cytoplasm | - | - | -
RE3513 | 2 12-hydroxyeicosatetraenoate + O2 -> 2 leukotriene B4(1-) | endoplasmic reticulum | - | - | -
RE2563 | 2-Arachidonoylglycerol + H2O <-> H+ + Glycerol + arachidonate | cytoplasm | - | - | -
RE3289 | FADH2(2-) + O2 + arachidonate -> FAD + 14,15-EET + H2O | cytoplasm | - | - | -
RE3288 | FADH2(2-) + O2 + arachidonate -> FAD + 8,9-EET + H2O | cytoplasm | - | - | -
RE3287 | FADH2(2-) + O2 + arachidonate -> FAD + H2O + 11,12-EET | cytoplasm | - | - | -
RE3286 | FADH2(2-) + O2 + arachidonate -> FAD + H2O + 5,6-EET | cytoplasm | - | - | -
RE3525 | O2 + 2 5(S)-HETE -> 2 leukotriene B4(1-) | endoplasmic reticulum | - | - | -
RE3525 | 2 5(S)-HETE + O2 -> 2 leukotriene B4(1-) | mitochondrion | - | - | -
RE3525 | 2 5(S)-HETE + dioxygen -> 2 leukotriene B4(1-) | nucleus | - | - | -
RE3525 | O2 + 2 5(S)-HETE -> 2 leukotriene B4(1-) | peroxisome | - | - | -
RE3526 | 2 5-oxo-(6E,8Z,11Z,14Z)-eicosatetraenoic acid + O2 -> 2 5-oxo-12(S)-hydroxy-eicosa-6E,8Z,10E,14Z-tetraenoate | mitochondrion | - | - | -
RE3526 | O2 + 2 5-oxo-(6E,8Z,11Z,14Z)-eicosatetraenoic acid -> 2 5-oxo-12(S)-hydroxy-eicosa-6E,8Z,10E,14Z-tetraenoate | peroxisome | - | - | -
RE3521 | (5Z,9E,14Z)-(8xi,11R,12S)-11,12-epoxy-8-hydroxyicosa-5,9,14-trienoate + Reduced glutathione <-> hepoxilin A3-C | cytoplasm | - | - | -
RE3522 | H+ + 12-hydroxyeicosatetraenoate + O2 + NADPH -> NADP+ + 12,20-DiHETE + H2O | cytoplasm | - | - | -
RE3518 | (5Z,9E,14Z)-(8xi,11R,12S)-11,12-epoxy-8-hydroxyicosa-5,9,14-trienoate + H+ + O2 + NADPH -> NADP+ + H2O + 20-OH-hepoxilin A3 | cytoplasm | - | - | -
RE1954 | H+ + NADPH + 15-oxo-lipoxin A4 <-> NADP+ + 13,14-dihydro-15-oxo-lipoxin A4 | cytoplasm | - | - | -